One subsystem of EMBL GEMs endosymbiont of unidentified scaly snail isolate Monju, a genome-scale metabolic model of endosymbiont of unidentified scaly snail isolate Monju: 3 reactions and 2 genes.
The model file names no subsystems; reactions are grouped by the subsystem or pathway that their identifiers have in BiGG, VMH, KEGG or MetaCyc, so a group may be only a fragment of its pathway.

- L-Homoserine + NAD+ ⇌ L-Aspartate 4-semialdehyde + H+ + NADH in the cytosol. HSDx (EC 1.1.1.3), encoded by WP_043108215.1.
- L-Allo-threonine → Acetaldehyde + Glycine in the cytosol. L-allo-Threonine Aldolase (EC 4.1.2.5), encoded by WP_043107461.1.
- L-Threonine → Acetaldehyde + Glycine in the cytosol. Threonine aldolase (EC 4.1.2.5), encoded by WP_043107461.1.

Genes: WP_043108215.1, WP_043107461.1

Subsystem: Glycine, serine, alanine, and threonine metabolism